HOT1A3_2OrMore_nogap_model_SEED_model (wosnat/HOT1A3-model): Glucosinolate biosynthesis
Organism: an organism or community that the file does not name
8 reactions and 2 genes.
The model file names no subsystems; reactions are grouped by the subsystem or pathway that their identifiers have in BiGG, VMH, KEGG or MetaCyc, so a group may be only a fragment of its pathway.

1. homomethionine:2-oxo-acid aminotransferase (rxn14118_c0), EC 2.6.1.-
   H+ + L-Amino acid + 2-Oxo-5-methylthiopentanoic acid ⇌ 2-Oxo acid + Homomethionine  (cytosol_0)
   Genes: ACZ81_RS01625

2. dihomomethionine:2-oxo-acid aminotransferase (rxn14384_c0), EC 2.6.1.-
   H+ + L-Amino acid + 2-Oxo-6-methylthiohexanoic acid ⇌ 2-Oxo acid + Dihomomethionine  (cytosol_0)
   Genes: ACZ81_RS01625

3. 2-(3'-methylthio)propylmalate hydroxymutase (rxn14248_c0), EC 5.4.4.-
   2-(3'-Methylthio)propylmalate ⇌ 3-(3'-Methylthio)propylmalate  (cytosol_0)
   Genes: ACZ81_RS04555

4. 2-(2'-methylthio)ethylmalate hydroxymutase (rxn13975_c0), EC 5.4.4.-
   2-(2'-Methylthio)ethylmalate ⇌ 3-(2'-Methylthio)ethylmalate  (cytosol_0)
   Genes: ACZ81_RS04555

5. 2-(3'-methylthio)heptylmalate hydroxymutase (rxn14156_c0), EC 5.4.4.-
   2-(7'-Methylthio)heptylmalate ⇌ 3-(7'-Methylthio)heptylmalate  (cytosol_0)
   Genes: ACZ81_RS04555

6. 2-(3'-methylthio)butylmalate hydroxymutase (rxn14059_c0), EC 5.4.4.-
   2-(4'-Methylthio)butylmalate ⇌ 3-(4'-Methylthio)butylmalate  (cytosol_0)
   Genes: ACZ81_RS04555

7. 2-(3'-methylthio)pentylmalate hydroxymutase (rxn14278_c0), EC 5.4.4.-
   2-(5'-Methylthio)pentylmalate ⇌ 3-(5'-Methylthio)pentylmalate  (cytosol_0)
   Genes: ACZ81_RS04555

8. 2-(3'-methylthio)hexylmalate hydroxymutase (rxn13995_c0), EC 5.4.4.-
   2-(6'-Methylthio)hexylmalate ⇌ 3-(6'-Methylthio)hexylmalate  (cytosol_0)
   Genes: ACZ81_RS04555

Genes: ACZ81_RS01625, ACZ81_RS04555